One subsystem of Lactobacillus psittaci DSM 15354 (Tjmoutinho/Lactobacillus), a genome-scale metabolic model of Lactobacillus psittaci DSM 15354: 5 reactions and 4 genes.
The model file names no subsystems; reactions are grouped by the subsystem or pathway that their identifiers have in BiGG, VMH, KEGG or MetaCyc, so a group may be only a fragment of its pathway.

1. ATP:thiamine diphosphotransferase, EC 2.7.6.2
   ATP + Thiamin <-> AMP + TPP + H+  (cytosol)
   Genes: 1122152_._4_._peg_._231

2. ATP:thiamin-phosphate phosphotransferase, EC 2.7.4.16
   ATP + H+ + Thiamine phosphate <-> ADP + TPP  (cytosol)
   Genes: 1122152_._4_._peg_._552

3. Thiamin hydrolase, EC 3.5.99.2
   H2O + Thiamin -> H+ + Toxopyrimidine + 4-Methyl-5--2-hydroxyethyl-thiazole  (cytosol)
   Genes: 1122152_._4_._peg_._1197

4. ATP:4-amino-5-hydroxymethyl-2-methylpyrimidine 5-phosphotransferase, EC 2.7.1.49
   ATP + Toxopyrimidine <-> ADP + H+ + 4-Amino-5-phosphomethyl-2-methylpyrimidine  (cytosol)
   Genes: 1122152_._4_._peg_._1240

5. ATP:4-amino-2-methyl-5-phosphomethylpyrimidine phosphotransferase, EC 2.7.4.7
   ATP + H+ + 4-Amino-5-phosphomethyl-2-methylpyrimidine <-> ADP + 4-Amino-2-methyl-5-diphosphomethylpyrimidine  (cytosol)
   Genes: 1122152_._4_._peg_._1240

Subsystem: Thiamine metabolism